thiazole component of thiamine diphosphate biosynthesis I in an organism or community that the file does not name
Subsystem of B_producta (DriesClose/Validation-PaRMMoSaHN), a genome-scale metabolic model of an organism or community that the file does not name. It holds 6 reactions and 6 genes.

reaction | equation | compartment | EC | gene rule | PMID
rxn03909_c0: 1-Deoxy-D-xylulose-5-phosphate pyruvate-lyase (carboxylating) | H+ + Pyruvate + Glyceraldehyde3-phosphate → CO2 + 1-deoxy-D-xylulose5-phosphate | cytosol | 2.2.1.7, 4.1.3.37 | OCPOBL_03605 | -
rxn27289_c0: thiazole synthase | 1-deoxy-D-xylulose5-phosphate + C-terminal Gly-NH-CH(2)-C(O)SH residue + Iminoglycine → 2 H2O + C-terminal Gly-Gly residue + (2R,5Z)-4-methyl-5-[2-(phosphonatooxy)ethylidene]-2,5-dihydro-1,3-thiazole-2-carboxylate | cytosol | 2.8.1.10 | OCPOBL_17890 | -
rxn25839_c0: ATP:[ThiS] adenylyltransferase | ATP + C-terminal Gly-Gly residue → PPi + Adenylated-ThiS-Proteins | cytosol | 2.7.7.73 | - | -
rxn25838_c0: RXN-9788 | 2 Reducedferredoxin + a ThiI persulfide + Adenylated-ThiS-Proteins → AMP + 2 Oxidizedferredoxin + a [ThiI sulfur-carrier protein]-L-cysteine + C-terminal Gly-NH-CH(2)-C(O)SH residue | cytosol | 2.8.1.7 | OCPOBL_03725 or OCPOBL_25385 or OCPOBL_27840 | -
rxn25837_c0: RXN-9787 | L-Cysteine + a [ThiI sulfur-carrier protein]-L-cysteine → L-Alanine + a ThiI persulfide | cytosol | 2.8.1.7 | OCPOBL_03725 or OCPOBL_25385 or OCPOBL_27840 | -
rxn90017_c0: 2-iminoacetate synthase | NADPH + S-Adenosyl-L-methionine + L-Tyrosine → H+ + NADP + L-Methionine + 5'-Deoxyadenosine + Iminoglycine + p-Cresol | cytosol | 4.1.99.19 | OCPOBL_17895 | -